Histidine metabolism in Legionella micdadei
Subsystem of KBase model GCF_000953635.1, a genome-scale metabolic model of Legionella micdadei. It holds 15 reactions and 15 genes.
The model file names no subsystems; reactions are grouped by the subsystem or pathway that their identifiers have in BiGG, VMH, KEGG or MetaCyc, so a group may be only a fragment of its pathway.

1. 5-Amino-2-oxopentanoate:2-oxoglutarate aminotransferase (rxn02320_c0), EC 2.6.1.9
   2-Oxoglutarate + L-histidinol-phosphate <-> L-Glutamate + imidazole acetol-phosphate  (cytosol)
   Genes: LMI_RS09025 and LMI_RS10785

2. N-Formyl-L-glutamate amidohydrolase (rxn00375_c0), EC 3.5.1.68
   H2O + N-Formyl-L-glutamate <-> L-Glutamate + Formate  (cytosol)
   Genes: LMI_RS02175

3. 1-(5-phospho-D-ribosyl)-ATP:diphosphate phospho-alpha-D-ribosyl-transferase (rxn00789_c0), EC 2.4.2.17
   ATP + PRPP -> PPi + H+ + Phosphoribosyl-ATP  (cytosol)
   Genes: LMI_RS09015

4. Phosphoribosyl-ATP pyrophosphohydrolase (rxn02834_c0), EC 3.6.1.31
   H2O + Phosphoribosyl-ATP -> PPi + 2 H+ + Phosphoribosyl-AMP  (cytosol)
   Genes: LMI_RS09050

5. 1-(5-phospho-D-ribosyl)-AMP 1,6-hydrolase (rxn02835_c0), EC 3.5.4.19
   H2O + Phosphoribosyl-AMP <-> phosphoribosylformiminoaicar-phosphate  (cytosol)
   Genes: LMI_RS09050

6. N-(5'-Phospho-D-ribosylformimino)-5-amino-1- (5''-phospho-D-ribosyl)-4-imidazolecarboxamide ketol-isomerase (rxn03175_c0), EC 5.3.1.16
   H+ + phosphoribosylformiminoaicar-phosphate <-> phosphoribulosylformimino-AICAR-phosphate  (cytosol)
   Genes: LMI_RS09040

7. Imidazole-glycerol-3-phosphate synthase (rxn03135_c0), EC 2.4.2.-, 4.1.3.-, 4.3.2.10
   L-Glutamine + phosphoribulosylformimino-AICAR-phosphate -> L-Glutamate + 2 H+ + D-erythro-imidazol-glycerol-phosphate + AICAR  (cytosol)
   Genes: LMI_RS09045 and LMI_RS09035

8. D-erythro-1-(Imidazol-4-yl)glycerol 3-phosphate hydro-lyase (rxn02473_c0), EC 4.2.1.19
   D-erythro-imidazol-glycerol-phosphate -> H2O + imidazole acetol-phosphate  (cytosol)
   Genes: LMI_RS09030

9. L-Histidinol-phosphate phosphohydrolase (rxn02160_c0), EC 3.1.3.15
   H2O + L-histidinol-phosphate -> Phosphate + L-Histidinol  (cytosol)
   Genes: LMI_RS09030

10. L-Histidinol:NAD+ oxidoreductase (rxn02159_c0), EC 1.1.1.23
   NAD + L-Histidinol <-> NADH + H+ + L-Histidinal  (cytosol)
   Genes: LMI_RS09020

11. L-Histidinal:NAD+ oxidoreductase (rxn00863_c0), EC 1.1.1.23
   H2O + NAD + L-Histidinal -> NADH + 2 H+ + L-Histidine  (cytosol)
   Genes: LMI_RS09020

12. L-histidine ammonia-lyase (urocanate-forming) (rxn00867_c0), EC 4.3.1.3
   L-Histidine -> NH3 + Urocanate  (cytosol)
   Genes: LMI_RS08295 and LMI_RS08105

13. 4,5-Dihydro-4-oxo-5-imidazolepropanoate hydro-lyase (rxn02085_c0), EC 4.2.1.49
   H+ + 4-Imidazolone-5-propanoate <-> H2O + Urocanate  (cytosol)
   Genes: LMI_RS08110

14. 4-imidazolone-5-propanoate amidohydrolase (rxn01642_c0), EC 3.5.2.7
   H2O + H+ + 4-Imidazolone-5-propanoate -> N-Formimino-L-glutamate  (cytosol)
   Genes: LMI_RS11375

15. N-Formimino-L-glutamate iminohydrolase (rxn01640_c0), EC 3.5.3.13
   H2O + N-Formimino-L-glutamate <-> NH3 + N-Formyl-L-glutamate  (cytosol)
   Genes: LMI_RS02180